# Biosynthesis of amino acids - Shewanella zhangzhouensis
KEGG pathway szh01230
Organism: Shewanella zhangzhouensis (Prokaryotes > Bacteria > other Gammaproteobacteria > Shewanella)
The steps and any description are KEGG's general ones. This genome's genes are matched to them by orthology.
Class: Pathway map

[Lysine biosynthesis, succinyl-DAP pathway, aspartate => lysine (module M00016, complete in this genome)]
Step 1: L-Aspartate => 4-Phospho-L-aspartate. ATP + L-Aspartate <=> ADP + 4-Phospho-L-aspartate (R00480, EC 2.7.2.4). Catalysed by aspartate kinase: lysC (K0H63_03400), K0H63_05665; bifunctional aspartokinase / homoserine dehydrogenase 1: thrA (K0H63_04925); bifunctional aspartokinase / homoserine dehydrogenase 2: K0H63_17335.
Step 2: 4-Phospho-L-aspartate => L-Aspartate 4-semialdehyde. L-Aspartate 4-semialdehyde + Orthophosphate + NADP+ <=> 4-Phospho-L-aspartate + NADPH + H+ (R02291, EC 1.2.1.11). Catalysed by aspartate-semialdehyde dehydrogenase: K0H63_12030.
Step 3: L-Aspartate 4-semialdehyde => (2S,4S)-4-Hydroxy-2,3,4,5-tetrahydrodipicolinate. L-Aspartate 4-semialdehyde + Pyruvate <=> (2S,4S)-4-Hydroxy-2,3,4,5-tetrahydrodipicolinate + H2O (R10147, EC 4.3.3.7). Catalysed by 4-hydroxy-tetrahydrodipicolinate synthase: dapA (K0H63_10770).
Step 4: (2S,4S)-4-Hydroxy-2,3,4,5-tetrahydrodipicolinate => 2,3,4,5-Tetrahydrodipicolinate. 2,3,4,5-Tetrahydrodipicolinate + NAD+ + H2O <=> (2S,4S)-4-Hydroxy-2,3,4,5-tetrahydrodipicolinate + NADH + H+ (R04198, EC 1.17.1.8). Catalysed by 4-hydroxy-tetrahydrodipicolinate reductase: dapB (K0H63_13910). Alternatively: 2,3,4,5-Tetrahydrodipicolinate + NADP+ + H2O <=> (2S,4S)-4-Hydroxy-2,3,4,5-tetrahydrodipicolinate + NADPH + H+ (R04199, EC 1.17.1.8). Catalysed by 4-hydroxy-tetrahydrodipicolinate reductase: dapB.
Step 5: 2,3,4,5-Tetrahydrodipicolinate => N-Succinyl-2-L-amino-6-oxoheptanedioate. Succinyl-CoA + 2,3,4,5-Tetrahydrodipicolinate + H2O <=> CoA + N-Succinyl-2-L-amino-6-oxoheptanedioate (R04365, EC 2.3.1.117). Catalysed by 2,3,4,5-tetrahydropyridine-2,6-dicarboxylate N-succinyltransferase: dapD (K0H63_06190).
Step 6: N-Succinyl-2-L-amino-6-oxoheptanedioate => N-Succinyl-LL-2,6-diaminoheptanedioate. N-Succinyl-LL-2,6-diaminoheptanedioate + 2-Oxoglutarate <=> N-Succinyl-2-L-amino-6-oxoheptanedioate + L-Glutamate (R04475, EC 2.6.1.17). Catalysed by acetylornithine/N-succinyldiaminopimelate aminotransferase: K0H63_08740, K0H63_16505.
Step 7: N-Succinyl-LL-2,6-diaminoheptanedioate => LL-2,6-Diaminoheptanedioate. N-Succinyl-LL-2,6-diaminoheptanedioate + H2O <=> Succinate + LL-2,6-Diaminoheptanedioate (R02734, EC 3.5.1.18). Catalysed by succinyl-diaminopimelate desuccinylase: dapE (K0H63_08885).
Step 8: LL-2,6-Diaminoheptanedioate <=> meso-2,6-Diaminoheptanedioate (R02735, EC 5.1.1.7). Catalysed by diaminopimelate epimerase: dapF (K0H63_17775).
Step 9: meso-2,6-Diaminoheptanedioate => L-Lysine. meso-2,6-Diaminoheptanedioate <=> L-Lysine + CO2 (R00451, EC 4.1.1.20). Catalysed by diaminopimelate decarboxylase: lysA (K0H63_17780).

[Methionine biosynthesis, aspartate => homoserine => methionine (module M00017, complete in this genome)]
Step 1: L-Aspartate => 4-Phospho-L-aspartate. Reaction R00480 (lysC, K0H63_05665, thrA, K0H63_17335), as in step 1 of module M00016.
Step 2: 4-Phospho-L-aspartate => L-Aspartate 4-semialdehyde. Reaction R02291 (K0H63_12030), as in step 2 of module M00016.
Step 3: L-Aspartate 4-semialdehyde => L-Homoserine. L-Homoserine + NAD+ <=> L-Aspartate 4-semialdehyde + NADH + H+ (R01773, EC 1.1.1.3). Catalysed by bifunctional aspartokinase / homoserine dehydrogenase 1: thrA; bifunctional aspartokinase / homoserine dehydrogenase 2: K0H63_17335. Alternatively: L-Homoserine + NADP+ <=> L-Aspartate 4-semialdehyde + NADPH + H+ (R01775, EC 1.1.1.3). Catalysed by bifunctional aspartokinase / homoserine dehydrogenase 1: thrA; bifunctional aspartokinase / homoserine dehydrogenase 2: K0H63_17335.
Step 4: L-Homoserine => O-Succinyl-L-homoserine. Succinyl-CoA + L-Homoserine <=> CoA + O-Succinyl-L-homoserine (R01777, EC 2.3.1.46). Catalysed by homoserine O-acetyltransferase/O-succinyltransferase: K0H63_09550; homoserine O-succinyltransferase/O-acetyltransferase: metA (K0H63_07370).
Step 5: O-Succinyl-L-homoserine => L-Cystathionine. O-Succinyl-L-homoserine + L-Cysteine <=> L-Cystathionine + Succinate (R03260, EC 2.5.1.48). Catalysed by cystathionine gamma-synthase: metB (K0H63_17340).
Step 6: From the product of step 3: L-Homoserine => O-Phospho-L-homoserine. ATP + L-Homoserine <=> ADP + O-Phospho-L-homoserine (R01771, EC 2.7.1.39). Catalysed by homoserine kinase: thrB (K0H63_04930).
Step 7: O-Phospho-L-homoserine => L-Cystathionine. Reaction R13363. No gene is listed for this step.
Step 8: L-Cystathionine => L-Homocysteine. L-Cystathionine + H2O <=> L-Homocysteine + Ammonia + Pyruvate (R01286, EC 4.4.1.13). Catalysed by cysteine-S-conjugate beta-lyase: K0H63_11270.
Step 9: L-Homocysteine => L-Methionine. 5-Methyltetrahydrofolate + L-Homocysteine <=> Tetrahydrofolate + L-Methionine (R00946, EC 2.1.1.13). Catalysed by 5-methyltetrahydrofolate--homocysteine methyltransferase: metH (K0H63_04180). Alternatively: 5-Methyltetrahydropteroyltri-L-glutamate + L-Homocysteine <=> Tetrahydropteroyltri-L-glutamate + L-Methionine (R04405, EC 2.1.1.14). Catalysed by 5-methyltetrahydropteroyltriglutamate--homocysteine methyltransferase: metE (K0H63_14610).

[Histidine biosynthesis, PRPP => histidine (module M00026, complete in this genome)]
Step 1: 5-Phospho-alpha-D-ribose 1-diphosphate => 1-(5-Phospho-D-ribosyl)-ATP. 1-(5-Phospho-D-ribosyl)-ATP + Diphosphate <=> ATP + 5-Phospho-alpha-D-ribose 1-diphosphate (R01071, EC 2.4.2.17). Catalysed by ATP phosphoribosyltransferase: hisG (K0H63_10935).
Step 2: 1-(5-Phospho-D-ribosyl)-ATP => Phosphoribosyl-AMP. 1-(5-Phospho-D-ribosyl)-ATP + H2O <=> Phosphoribosyl-AMP + Diphosphate (R04035, EC 3.6.1.31). Catalysed by phosphoribosyl-AMP cyclohydrolase / phosphoribosyl-ATP pyrophosphohydrolase: K0H63_10970.
Step 3: Phosphoribosyl-AMP => 5-(5-Phospho-D-ribosylaminoformimino)-1-(5-phosphoribosyl)-imidazole-4-carboxamide. Phosphoribosyl-AMP + H2O <=> 5-(5-Phospho-D-ribosylaminoformimino)-1-(5-phosphoribosyl)-imidazole-4-carboxamide (R04037, EC 3.5.4.19). Catalysed by phosphoribosyl-AMP cyclohydrolase / phosphoribosyl-ATP pyrophosphohydrolase: K0H63_10970.
Step 4: 5-(5-Phospho-D-ribosylaminoformimino)-1-(5-phosphoribosyl)-imidazole-4-carboxamide <=> N-(5'-Phospho-D-1'-ribulosylformimino)-5-amino-1-(5''-phospho-D-ribosyl)-4-imidazolecarboxamide (R04640, EC 5.3.1.16). Catalysed by phosphoribosylformimino-5-aminoimidazole carboxamide ribotide isomerase: hisA (K0H63_10960).
Step 5: N-(5'-Phospho-D-1'-ribulosylformimino)-5-amino-1-(5''-phospho-D-ribosyl)-4-imidazolecarboxamide => D-erythro-1-(Imidazol-4-yl)glycerol 3-phosphate. N-(5'-Phospho-D-1'-ribulosylformimino)-5-amino-1-(5''-phospho-D-ribosyl)-4-imidazolecarboxamide + L-Glutamine <=> D-erythro-1-(Imidazol-4-yl)glycerol 3-phosphate + 1-(5'-Phosphoribosyl)-5-amino-4-imidazolecarboxamide + L-Glutamate (R04558, EC 4.3.2.10). Catalysed by imidazole glycerol-phosphate synthase subunit HisF: hisF (K0H63_10965); imidazole glycerol-phosphate synthase subunit HisH: hisH (K0H63_10955).
Step 6: D-erythro-1-(Imidazol-4-yl)glycerol 3-phosphate => 3-(Imidazol-4-yl)-2-oxopropyl phosphate. D-erythro-1-(Imidazol-4-yl)glycerol 3-phosphate <=> 3-(Imidazol-4-yl)-2-oxopropyl phosphate + H2O (R03457, EC 4.2.1.19). Catalysed by imidazoleglycerol-phosphate dehydratase / histidinol-phosphatase: hisB (K0H63_10950).
Step 7: 3-(Imidazol-4-yl)-2-oxopropyl phosphate => L-Histidinol phosphate. L-Histidinol phosphate + 2-Oxoglutarate <=> 3-(Imidazol-4-yl)-2-oxopropyl phosphate + L-Glutamate (R03243, EC 2.6.1.9). Catalysed by histidinol-phosphate aminotransferase: hisC (K0H63_10945).
Step 8: L-Histidinol phosphate => L-Histidinol. L-Histidinol phosphate + H2O <=> L-Histidinol + Orthophosphate (R03013, EC 3.1.3.15). Catalysed by imidazoleglycerol-phosphate dehydratase / histidinol-phosphatase: hisB.
Step 9: L-Histidinol => L-Histidinal. L-Histidinol + NAD+ <=> L-Histidinal + NADH + H+ (R03012, EC 1.1.1.23). Catalysed by histidinol dehydrogenase: hisD (K0H63_10940).
Step 10: L-Histidinal => L-Histidine. L-Histidinal + H2O + NAD+ <=> L-Histidine + NADH + H+ (R01163, EC 1.1.1.23). Catalysed by histidinol dehydrogenase: hisD.

[Shikimate pathway, phosphoenolpyruvate + erythrose-4P => chorismate (module M00022, complete in this genome)]
Step 1: Phosphoenolpyruvate + D-Erythrose 4-phosphate => 2-Dehydro-3-deoxy-D-arabino-heptonate 7-phosphate. Phosphoenolpyruvate + D-Erythrose 4-phosphate + H2O <=> 2-Dehydro-3-deoxy-D-arabino-heptonate 7-phosphate + Orthophosphate (R01826, EC 2.5.1.54). Catalysed by 3-deoxy-7-phosphoheptulonate synthase: aroG (K0H63_03670), K0H63_04865, K0H63_11600.
Step 2: 2-Dehydro-3-deoxy-D-arabino-heptonate 7-phosphate => 3-Dehydroquinate. 2-Dehydro-3-deoxy-D-arabino-heptonate 7-phosphate <=> 3-Dehydroquinate + Orthophosphate (R03083, EC 4.2.3.4). Catalysed by 3-dehydroquinate synthase: aroB (K0H63_18430).
Step 3: 3-Dehydroquinate => 3-Dehydroshikimate. 3-Dehydroquinate <=> 3-Dehydroshikimate + H2O (R03084, EC 4.2.1.10). Catalysed by 3-dehydroquinate dehydratase II: aroQ (K0H63_17470).
Step 4: 3-Dehydroshikimate => Shikimate. Shikimate + NADP+ <=> 3-Dehydroshikimate + NADPH + H+ (R02413, EC 1.1.1.25). Catalysed by shikimate dehydrogenase: aroE (K0H63_00205).
Step 5: Shikimate => Shikimate 3-phosphate. ATP + Shikimate <=> ADP + Shikimate 3-phosphate (R02412, EC 2.7.1.71). Catalysed by shikimate kinase: aroK (K0H63_18435).
Step 6: Shikimate 3-phosphate => 5-O-(1-Carboxyvinyl)-3-phosphoshikimate. Phosphoenolpyruvate + Shikimate 3-phosphate <=> Orthophosphate + 5-O-(1-Carboxyvinyl)-3-phosphoshikimate (R03460, EC 2.5.1.19). Catalysed by 3-phosphoshikimate 1-carboxyvinyltransferase: aroA (K0H63_09315).
Step 7: 5-O-(1-Carboxyvinyl)-3-phosphoshikimate => Chorismate. 5-O-(1-Carboxyvinyl)-3-phosphoshikimate <=> Chorismate + Orthophosphate (R01714, EC 4.2.3.5). Catalysed by chorismate synthase: aroC (K0H63_12065).

[Tryptophan biosynthesis, chorismate => tryptophan (module M00023, complete in this genome)]
Step 1: Chorismate => Anthranilate. Chorismate + Ammonia <=> Anthranilate + Pyruvate + H2O (R00985, EC 4.1.3.27). Catalysed by anthranilate synthase component I: K0H63_11915; anthranilate synthase component II: K0H63_11920. Alternatively: Chorismate + L-Glutamine <=> Anthranilate + Pyruvate + L-Glutamate (R00986, EC 4.1.3.27). Catalysed by anthranilate synthase component I: K0H63_11915; anthranilate synthase component II: K0H63_11920.
Step 2: Anthranilate => N-(5-Phospho-D-ribosyl)anthranilate. N-(5-Phospho-D-ribosyl)anthranilate + Diphosphate <=> Anthranilate + 5-Phospho-alpha-D-ribose 1-diphosphate (R01073, EC 2.4.2.18). Catalysed by anthranilate phosphoribosyltransferase: trpD (K0H63_11925).
Step 3: N-(5-Phospho-D-ribosyl)anthranilate <=> 1-(2-Carboxyphenylamino)-1-deoxy-D-ribulose 5-phosphate (R03509, EC 5.3.1.24). Catalysed by indole-3-glycerol phosphate synthase / phosphoribosylanthranilate isomerase: trpCF (K0H63_11930).
Step 4: 1-(2-Carboxyphenylamino)-1-deoxy-D-ribulose 5-phosphate => Indoleglycerol phosphate. 1-(2-Carboxyphenylamino)-1-deoxy-D-ribulose 5-phosphate <=> Indoleglycerol phosphate + CO2 + H2O (R03508, EC 4.1.1.48). Catalysed by indole-3-glycerol phosphate synthase / phosphoribosylanthranilate isomerase: trpCF.
Step 5: Indoleglycerol phosphate => L-Tryptophan. L-Serine + Indoleglycerol phosphate <=> L-Tryptophan + D-Glyceraldehyde 3-phosphate + H2O (R02722, EC 4.2.1.20). Catalysed by tryptophan synthase alpha chain: trpA (K0H63_11940); tryptophan synthase beta chain: trpB (K0H63_11935).

[Glycolysis, core module involving three-carbon compounds (module M00002, complete in this genome)]
Step 1: Glycerone phosphate <=> D-Glyceraldehyde 3-phosphate. D-Glyceraldehyde 3-phosphate <=> Glycerone phosphate (R01015, EC 5.3.1.1). Catalysed by triosephosphate isomerase (TIM): tpiA (K0H63_05200).
Step 2: D-Glyceraldehyde 3-phosphate <=> 3-Phospho-D-glyceroyl phosphate. D-Glyceraldehyde 3-phosphate + Orthophosphate + NAD+ <=> 3-Phospho-D-glyceroyl phosphate + NADH + H+ (R01061, EC 1.2.1.12). Catalysed by glyceraldehyde 3-phosphate dehydrogenase (phosphorylating): K0H63_10090, gap (K0H63_10100).
Step 3: 3-Phospho-D-glyceroyl phosphate <=> 3-Phospho-D-glycerate. ATP + 3-Phospho-D-glycerate <=> ADP + 3-Phospho-D-glyceroyl phosphate (R01512, EC 2.7.2.3). Catalysed by phosphoglycerate kinase: K0H63_15230.
Step 4: 3-Phospho-D-glycerate <=> 2-Phospho-D-glycerate. 2-Phospho-D-glycerate <=> 3-Phospho-D-glycerate (R01518, EC 5.4.2.12). Catalysed by 2,3-bisphosphoglycerate-independent phosphoglycerate mutase: gpmM (K0H63_00260).
Step 5: 2-Phospho-D-glycerate <=> Phosphoenolpyruvate. 2-Phospho-D-glycerate <=> Phosphoenolpyruvate + H2O (R00658, EC 4.2.1.11). Catalysed by enolase 1/2/3: eno (K0H63_05600).
Step 6: Phosphoenolpyruvate => Pyruvate. ATP + Pyruvate <=> ADP + Phosphoenolpyruvate (R00200, EC 2.7.1.40). Catalysed by pyruvate kinase: pyk (K0H63_10130).

[Ornithine biosynthesis, glutamate => ornithine (module M00028, complete in this genome)]
Step 1: L-Glutamate => N-Acetyl-L-glutamate. Acetyl-CoA + L-Glutamate <=> CoA + N-Acetyl-L-glutamate (R00259, EC 2.3.1.1). Catalysed by amino-acid N-acetyltransferase: argA (K0H63_01730).
Step 2: N-Acetyl-L-glutamate => N-Acetyl-L-glutamate 5-phosphate. ATP + N-Acetyl-L-glutamate <=> ADP + N-Acetyl-L-glutamate 5-phosphate (R02649, EC 2.7.2.8). Catalysed by acetylglutamate kinase: argB (K0H63_01360).
Step 3: N-Acetyl-L-glutamate 5-phosphate => N-Acetyl-L-glutamate 5-semialdehyde. N-Acetyl-L-glutamate 5-semialdehyde + Orthophosphate + NADP+ <=> N-Acetyl-L-glutamate 5-phosphate + NADPH + H+ (R03443, EC 1.2.1.38). Catalysed by N-acetyl-gamma-glutamyl-phosphate reductase: argC (K0H63_01355).
Step 4: N-Acetyl-L-glutamate 5-semialdehyde => N-Acetylornithine. N-Acetylornithine + 2-Oxoglutarate <=> N-Acetyl-L-glutamate 5-semialdehyde + L-Glutamate (R02283, EC 2.6.1.11). Catalysed by acetylornithine/N-succinyldiaminopimelate aminotransferase: K0H63_08740, K0H63_16505.
Step 5: N-Acetylornithine => L-Ornithine. N-Acetylornithine + H2O <=> Acetate + L-Ornithine (R00669, EC 3.5.1.16). Catalysed by acetylornithine deacetylase: argE (K0H63_01350).

[Pentose phosphate pathway, non-oxidative phase, fructose-6P => ribose-5P (module M00007, complete in this genome)]
Step 1: D-Fructose 6-phosphate + D-Glyceraldehyde 3-phosphate <=> D-Erythrose 4-phosphate + D-Xylulose 5-phosphate (R01067, EC 2.2.1.1). Catalysed by transketolase: tkt (K0H63_15240).
Step 2: D-Erythrose 4-phosphate + D-Fructose 6-phosphate <=> Sedoheptulose 7-phosphate + D-Glyceraldehyde 3-phosphate. Sedoheptulose 7-phosphate + D-Glyceraldehyde 3-phosphate <=> D-Erythrose 4-phosphate + D-Fructose 6-phosphate (R08575, EC 2.2.1.2). Catalysed by transaldolase: tal (K0H63_04965).
Step 3: Sedoheptulose 7-phosphate + D-Glyceraldehyde 3-phosphate <=> D-Ribose 5-phosphate + D-Xylulose 5-phosphate (R01641, EC 2.2.1.1). Catalysed by transketolase: tkt.
Step 4: D-Xylulose 5-phosphate <=> D-Ribulose 5-phosphate. D-Ribulose 5-phosphate <=> D-Xylulose 5-phosphate (R01529, EC 5.1.3.1). Catalysed by ribulose-phosphate 3-epimerase: rpe (K0H63_18405).
Step 5: D-Ribulose 5-phosphate <=> D-Ribose 5-phosphate. D-Ribose 5-phosphate <=> D-Ribulose 5-phosphate (R01056, EC 5.3.1.6). Catalysed by ribose 5-phosphate isomerase A: rpiA (K0H63_15125).

[Citrate cycle, first carbon oxidation, oxaloacetate => 2-oxoglutarate (module M00010, complete in this genome)]
Step 1: Oxaloacetate + Acetyl-CoA => Citrate. Citrate + CoA <=> Acetyl-CoA + H2O + Oxaloacetate (R00351, EC 2.3.3.1, 2.3.3.5). Catalysed by citrate synthase: K0H63_07625; 2-methylcitrate synthase: prpC (K0H63_18065).
Step 2: Citrate => Isocitrate. Citrate <=> cis-Aconitate + H2O (R01325, EC 4.2.1.3). Catalysed by aconitate hydratase 2 / 2-methylisocitrate dehydratase: acnB (K0H63_02045). Then: Isocitrate <=> cis-Aconitate + H2O (R01900, EC 4.2.1.3). Catalysed by aconitate hydratase 2 / 2-methylisocitrate dehydratase: acnB. Alternatively: Citrate <=> Isocitrate (R01324, EC 4.2.1.3). Catalysed by aconitate hydratase 2 / 2-methylisocitrate dehydratase: acnB.
Step 3: Isocitrate => 2-Oxoglutarate. Isocitrate + NADP+ <=> Oxalosuccinate + NADPH + H+ (R01899, EC 1.1.1.42). Catalysed by isocitrate dehydrogenase: K0H63_11525. Then: Oxalosuccinate <=> 2-Oxoglutarate + CO2 (R00268, EC 1.1.1.42). Catalysed by isocitrate dehydrogenase: K0H63_11525. Alternatively: Isocitrate + NADP+ <=> 2-Oxoglutarate + CO2 + NADPH + H+ (R00267, EC 1.1.1.42). Catalysed by isocitrate dehydrogenase: K0H63_11525. Alternatively: Isocitrate + NAD+ <=> 2-Oxoglutarate + CO2 + NADH + H+ (R00709, EC 1.1.1.41). Catalysed by isocitrate dehydrogenase (NAD+): K0H63_13495.

[Serine biosynthesis, glycerate-3P => serine (module M00020, complete in this genome)]
Step 1: 3-Phospho-D-glycerate <=> 3-Phosphonooxypyruvate. 3-Phospho-D-glycerate + NAD+ <=> 3-Phosphonooxypyruvate + NADH + H+ (R01513, EC 1.1.1.95). Catalysed by D-3-phosphoglycerate dehydrogenase / 2-oxoglutarate reductase: serA (K0H63_16170).
Step 2: 3-Phosphonooxypyruvate <=> O-Phospho-L-serine. O-Phospho-L-serine + 2-Oxoglutarate <=> 3-Phosphonooxypyruvate + L-Glutamate (R04173, EC 2.6.1.52). Catalysed by phosphoserine aminotransferase: serC (K0H63_09305).
Step 3: O-Phospho-L-serine => L-Serine. O-Phospho-L-serine + H2O <=> L-Serine + Orthophosphate (R00582, EC 3.1.3.3). Catalysed by phosphoserine phosphatase: serB (K0H63_05310).

[Phenylalanine biosynthesis, chorismate => phenylpyruvate => phenylalanine (module M00024, complete in this genome)]
Step 1: Chorismate <=> Prephenate (R01715, EC 5.4.99.5). Catalysed by chorismate mutase / prephenate dehydratase: K0H63_04890; chorismate mutase / prephenate dehydrogenase: tyrA (K0H63_04870).
Step 2: Prephenate => Phenylpyruvate. Prephenate <=> Phenylpyruvate + H2O + CO2 (R01373, EC 4.2.1.51). Catalysed by chorismate mutase / prephenate dehydratase: K0H63_04890.
Step 3: Phenylpyruvate => L-Phenylalanine. L-Phenylalanine + 2-Oxoglutarate <=> Phenylpyruvate + L-Glutamate (R00694, EC 2.6.1.1, 2.6.1.57, 2.6.1.9). Catalysed by aspartate aminotransferase: K0H63_09310; histidinol-phosphate aminotransferase: hisC; aromatic-amino-acid transaminase: K0H63_10075.

[Tyrosine biosynthesis, chorismate => HPP => tyrosine (module M00025, complete in this genome)]
Step 1: Chorismate => Prephenate. Reaction R01715 (K0H63_04890, tyrA), as in step 1 of module M00024.
Step 2: Prephenate => 3-(4-Hydroxyphenyl)pyruvate. Prephenate + NAD+ <=> 3-(4-Hydroxyphenyl)pyruvate + CO2 + NADH + H+ (R01728, EC 1.3.1.12). Catalysed by chorismate mutase / prephenate dehydrogenase: tyrA.
Step 3: 3-(4-Hydroxyphenyl)pyruvate => L-Tyrosine. L-Tyrosine + 2-Oxoglutarate <=> 3-(4-Hydroxyphenyl)pyruvate + L-Glutamate (R00734, EC 2.6.1.1, 2.6.1.57, 2.6.1.9). Catalysed by aspartate aminotransferase: K0H63_09310; histidinol-phosphate aminotransferase: hisC; aromatic-amino-acid transaminase: K0H63_10075.

[Proline biosynthesis, glutamate => proline (module M00015, complete in this genome)]
Step 1: L-Glutamate => L-Glutamyl 5-phosphate. ATP + L-Glutamate <=> ADP + L-Glutamyl 5-phosphate (R00239, EC 2.7.2.11). Catalysed by glutamate 5-kinase: proB (K0H63_13965).
Step 2: L-Glutamyl 5-phosphate => L-Glutamate 5-semialdehyde. L-Glutamate 5-semialdehyde + Orthophosphate + NADP+ <=> L-Glutamyl 5-phosphate + NADPH + H+ (R03313, EC 1.2.1.41). Catalysed by glutamate-5-semialdehyde dehydrogenase: K0H63_13960.
Step 3: L-Glutamate 5-semialdehyde => (S)-1-Pyrroline-5-carboxylate. L-Glutamate 5-semialdehyde <=> (S)-1-Pyrroline-5-carboxylate + H2O (R03314). Non-enzymatic.
Step 4: (S)-1-Pyrroline-5-carboxylate => L-Proline. L-Proline + NADP+ <=> (S)-1-Pyrroline-5-carboxylate + NADPH + H+ (R01251, EC 1.5.1.2). Catalysed by pyrroline-5-carboxylate reductase: proC (K0H63_13780).

[Arginine biosynthesis, ornithine => arginine (module M00844, complete in this genome)]
Step 1: Carbamoyl phosphate + L-Ornithine => L-Citrulline. Carbamoyl phosphate + L-Ornithine <=> Orthophosphate + L-Citrulline (R01398, EC 2.1.3.3). Catalysed by ornithine carbamoyltransferase: K0H63_01365.
Step 2: L-Citrulline + L-Aspartate => N-(L-Arginino)succinate. ATP + L-Citrulline + L-Aspartate <=> AMP + Diphosphate + N-(L-Arginino)succinate (R01954, EC 6.3.4.5). Catalysed by argininosuccinate synthase: K0H63_01370.
Step 3: N-(L-Arginino)succinate => L-Arginine + Fumarate. N-(L-Arginino)succinate <=> Fumarate + L-Arginine (R01086, EC 4.3.2.1). Catalysed by argininosuccinate lyase: argH (K0H63_01375).

[Cysteine biosynthesis, serine => cysteine (module M00021, complete in this genome)]
Step 1: L-Serine => O-Acetyl-L-serine. L-Serine + Acetyl-CoA <=> O-Acetyl-L-serine + CoA (R00586, EC 2.3.1.30). Catalysed by serine O-acetyltransferase: cysE (K0H63_07000).
Step 2: O-Acetyl-L-serine + Hydrogen sulfide => L-Cysteine. O-Acetyl-L-serine + Hydrogen sulfide <=> L-Cysteine + Acetate (R00897, EC 2.5.1.47). Catalysed by cysteine synthase: cysK (K0H63_08055), K0H63_10195.

[Valine/isoleucine biosynthesis, pyruvate => valine / 2-oxobutanoate => isoleucine (module M00019, partly present)]
Step 1: Pyruvate => (S)-2-Acetolactate. (S)-2-Acetolactate + CO2 <=> 2 Pyruvate (R00226, EC 2.2.1.6). Catalysed by acetolactate synthase I/II/III large subunit: K0H63_11320, ilvG (K0H63_17955); acetolactate synthase I/III small subunit: ilvN (K0H63_11325); acetolactate synthase II small subunit: ilvM (K0H63_17950).
Step 2: (S)-2-Acetolactate => 3-Hydroxy-3-methyl-2-oxobutanoic acid. Reaction R05071. No gene is listed for this step.
Step 3: 3-Hydroxy-3-methyl-2-oxobutanoic acid => (R)-2,3-Dihydroxy-3-methylbutanoate. Reaction R04440. No gene is listed for this step.
Step 4: (R)-2,3-Dihydroxy-3-methylbutanoate => 3-Methyl-2-oxobutanoic acid. (R)-2,3-Dihydroxy-3-methylbutanoate <=> 3-Methyl-2-oxobutanoic acid + H2O (R04441, EC 4.2.1.9). Catalysed by dihydroxy-acid dehydratase: ilvD (K0H63_17945).
Step 5: 3-Methyl-2-oxobutanoic acid <=> L-Valine. L-Valine + 2-Oxoglutarate <=> 3-Methyl-2-oxobutanoic acid + L-Glutamate (R01214, EC 2.6.1.42). Catalysed by branched-chain amino acid aminotransferase: K0H63_18095.
Step 6: New starting compound: 2-Oxobutanoate => (S)-2-Aceto-2-hydroxybutanoate. Pyruvate + 2-Oxobutanoate <=> (S)-2-Aceto-2-hydroxybutanoate + CO2 (R08648, EC 2.2.1.6). Catalysed by acetolactate synthase I/II/III large subunit: K0H63_11320, ilvG; acetolactate synthase I/III small subunit: ilvN; acetolactate synthase II small subunit: ilvM.
Step 7: (S)-2-Aceto-2-hydroxybutanoate => (R)-3-Hydroxy-3-methyl-2-oxopentanoate. Reaction R05069. No gene is listed for this step.
Step 8: (R)-3-Hydroxy-3-methyl-2-oxopentanoate => (R)-2,3-Dihydroxy-3-methylpentanoate. Reaction R05068. No gene is listed for this step.
Step 9: (R)-2,3-Dihydroxy-3-methylpentanoate => (S)-3-Methyl-2-oxopentanoic acid. (R)-2,3-Dihydroxy-3-methylpentanoate <=> (S)-3-Methyl-2-oxopentanoic acid + H2O (R05070, EC 4.2.1.9). Catalysed by dihydroxy-acid dehydratase: ilvD.
Step 10: (S)-3-Methyl-2-oxopentanoic acid <=> L-Isoleucine. L-Isoleucine + 2-Oxoglutarate <=> (S)-3-Methyl-2-oxopentanoic acid + L-Glutamate (R02199, EC 2.6.1.42). Catalysed by branched-chain amino acid aminotransferase: K0H63_18095.

[Isoleucine biosynthesis, pyruvate => 2-oxobutanoate (module M00535, partly present)]
Step 1: Pyruvate => (R)-2-Methylmalate. Reaction R07399. No gene is listed for this step.
Step 2: (R)-2-Methylmalate => 2-Methylmaleate. (R)-2-Methylmalate <=> 2-Methylmaleate + H2O (R03896, EC 4.2.1.35). Catalysed by 3-isopropylmalate/(R)-2-methylmalate dehydratase large subunit: leuC (K0H63_01770); 3-isopropylmalate/(R)-2-methylmalate dehydratase small subunit: leuD (K0H63_01775).
Step 3: 2-Methylmaleate => D-erythro-3-Methylmalate. 2-Methylmaleate + H2O <=> D-erythro-3-Methylmalate (R03898, EC 4.2.1.35). Catalysed by 3-isopropylmalate/(R)-2-methylmalate dehydratase large subunit: leuC; 3-isopropylmalate/(R)-2-methylmalate dehydratase small subunit: leuD.
Step 4: D-erythro-3-Methylmalate => 2-Oxobutanoate. 2-Oxobutanoate + CO2 + NADH + H+ <=> D-erythro-3-Methylmalate + NAD+ (R00994, EC 1.1.1.85). Catalysed by 3-isopropylmalate dehydrogenase: leuB (K0H63_01765).

[Cysteine biosynthesis, methionine => cysteine (module M00609, partly present)]
Step 1: L-Methionine => S-Adenosyl-L-methionine. Orthophosphate + Diphosphate + S-Adenosyl-L-methionine <=> ATP + L-Methionine + H2O (R00177, EC 2.5.1.6). Catalysed by S-adenosylmethionine synthetase: K0H63_02725, metK (K0H63_15245).
Step 2: S-Adenosyl-L-methionine => S-Adenosyl-L-homocysteine. Reaction R10404. No gene is listed for this step.
Step 3: S-Adenosyl-L-homocysteine => S-Ribosyl-L-homocysteine. S-Adenosyl-L-homocysteine + H2O <=> S-Ribosyl-L-homocysteine + Adenine (R00194, EC 3.2.2.9). Catalysed by adenosylhomocysteine nucleosidase: mtnN (K0H63_04675).
Step 4: S-Ribosyl-L-homocysteine => L-Homocysteine. S-Ribosyl-L-homocysteine <=> (S)-4,5-Dihydroxypentane-2,3-dione + L-Homocysteine (R01291, EC 4.4.1.21). Catalysed by S-ribosylhomocysteine lyase: luxS (K0H63_14090).
Step 5: L-Homocysteine => L-Cystathionine. Reaction R10305. No gene is listed for this step.
Step 6: L-Cystathionine => L-Cysteine. Reaction R01001. No gene is listed for this step.

[Further reactions]
- N-Acetyl-L-citrulline => L-Citrulline. N-Acetyl-L-citrulline + H2O <=> Acetate + L-Citrulline (R09107, EC 3.5.1.16). Catalysed by acetylornithine deacetylase: argE.
- L-Threonine => 2-Oxobutanoate. L-Threonine <=> 2-Oxobutanoate + Ammonia (R00996, EC 4.3.1.19). Catalysed by threonine dehydratase: ilvA (K0H63_17940).
- O-Phospho-L-homoserine => L-Threonine. O-Phospho-L-homoserine + H2O <=> L-Threonine + Orthophosphate (R01466, EC 4.2.3.1). Catalysed by threonine synthase: thrC (K0H63_04935).
- D-Fructose 1,6-bisphosphate <=> D-Glyceraldehyde 3-phosphate. D-Fructose 1,6-bisphosphate <=> Glycerone phosphate + D-Glyceraldehyde 3-phosphate (R01068, EC 4.1.2.13). Catalysed by fructose-bisphosphate aldolase, class II: fba (K0H63_15225).
- Prephenate => L-Arogenate. Oxaloacetate + L-Arogenate <=> L-Aspartate + Prephenate (R01731, EC 2.6.1.57). Catalysed by aromatic-amino-acid transaminase: K0H63_10075.
- L-Arogenate => L-Phenylalanine. L-Arogenate <=> L-Phenylalanine + H2O + CO2 (R00691, EC 4.2.1.51). Catalysed by chorismate mutase / prephenate dehydratase: K0H63_04890.
- D-Ribose 5-phosphate => 5-Phospho-alpha-D-ribose 1-diphosphate. ATP + D-Ribose 5-phosphate <=> AMP + 5-Phospho-alpha-D-ribose 1-diphosphate (R01049, EC 2.7.6.1). Catalysed by ribose-phosphate pyrophosphokinase: K0H63_14235.
- 3-Methyl-2-oxobutanoic acid => alpha-Isopropylmalate. alpha-Isopropylmalate + CoA <=> Acetyl-CoA + 3-Methyl-2-oxobutanoic acid + H2O (R01213, EC 2.3.3.13). Catalysed by 2-isopropylmalate synthase: leuA (K0H63_01760).
- alpha-Isopropylmalate => (2R,3S)-3-Isopropylmalate. (2R,3S)-3-Isopropylmalate <=> alpha-Isopropylmalate (R10170, EC 4.2.1.33). Catalysed by 3-isopropylmalate/(R)-2-methylmalate dehydratase large subunit: leuC; 3-isopropylmalate/(R)-2-methylmalate dehydratase small subunit: leuD.
- (2R,3S)-3-Isopropylmalate => 4-Methyl-2-oxopentanoate. (2R,3S)-3-Isopropylmalate + NAD+ <=> 4-Methyl-2-oxopentanoate + CO2 + NADH + H+ (R10052, EC 1.1.1.85). Catalysed by 3-isopropylmalate dehydrogenase: leuB.
- L-Aspartate <=> Oxaloacetate. L-Aspartate + 2-Oxoglutarate <=> Oxaloacetate + L-Glutamate (R00355, EC 2.6.1.1). Catalysed by aspartate aminotransferase: K0H63_09310.
- L-Aspartate => L-Asparagine. ATP + L-Aspartate + L-Glutamine + H2O <=> AMP + Diphosphate + L-Asparagine + L-Glutamate (R00578, EC 6.3.5.4). Catalysed by asparagine synthase (glutamine-hydrolysing): asnB (K0H63_11775).
- L-Glutamate => L-Glutamine. ATP + L-Glutamate + Ammonia <=> ADP + Orthophosphate + L-Glutamine (R00253, EC 6.3.1.2). Catalysed by glutamine synthetase: K0H63_06390, K0H63_14695, glnA (K0H63_18680).
- L-Glutamine => L-Glutamate. 2 L-Glutamate + NADP+ <=> L-Glutamine + 2-Oxoglutarate + NADPH + H+ (R00114, EC 1.4.1.13). Catalysed by glutamate synthase (NADPH) large chain: gltB (K0H63_04685); glutamate synthase (NADPH) small chain: K0H63_04680.
- L-Threonine <=> Glycine. L-Threonine <=> Glycine + Acetaldehyde (R00751, EC 4.1.2.48). Catalysed by threonine aldolase: ltaE (K0H63_13695).
- Glycine <=> L-Serine. 5,10-Methylenetetrahydrofolate + Glycine + H2O <=> Tetrahydrofolate + L-Serine (R00945, EC 2.1.2.1). Catalysed by glycine hydroxymethyltransferase: K0H63_05490.
- L-Serine => Pyruvate. L-Serine <=> Pyruvate + Ammonia (R00220, EC 4.3.1.17, 4.3.1.19). Catalysed by L-serine dehydratase: K0H63_07160, K0H63_15300; threonine dehydratase: ilvA.
- 2-Oxoglutarate <=> L-Glutamate. L-Alanine + 2-Oxoglutarate <=> Pyruvate + L-Glutamate (R00258, EC 2.6.1.2). Catalysed by alanine-synthesizing transaminase: K0H63_09140.
- (S)-1-Pyrroline-5-carboxylate => L-Proline. L-Proline + NAD+ <=> (S)-1-Pyrroline-5-carboxylate + NADH + H+ (R01248, EC 1.5.1.2). Catalysed by pyrroline-5-carboxylate reductase: proC.
- O-Phospho-L-serine => L-Cysteine. O-Phospho-L-serine + Hydrogen sulfide <=> L-Cysteine + Orthophosphate (R07274, EC 2.5.1.47). Catalysed by cysteine synthase: cysK, K0H63_10195.
- L-Phenylalanine => L-Tyrosine. Tetrahydrobiopterin + L-Phenylalanine + Oxygen <=> Dihydrobiopterin + L-Tyrosine + H2O (R01795, EC 1.14.16.1). Catalysed by phenylalanine-4-hydroxylase: phhA (K0H63_12435).
- L-Histidinol => L-Histidine. L-Histidinol + 2 NAD+ + H2O <=> L-Histidine + 2 NADH + 2 H+ (R01158, EC 1.1.1.23). Catalysed by histidinol dehydrogenase: hisD.
- L-Leucine <=> 4-Methyl-2-oxopentanoate. L-Leucine + 2-Oxoglutarate <=> 4-Methyl-2-oxopentanoate + L-Glutamate (R01090, EC 2.6.1.42). Catalysed by branched-chain amino acid aminotransferase: K0H63_18095.

[Modules complete in this genome]
- Serine biosynthesis, glycerate-3P => serine (M00020)
- Cysteine biosynthesis, serine => cysteine (M00021)
- Shikimate pathway, phosphoenolpyruvate + erythrose-4P => chorismate (M00022)
- Tryptophan biosynthesis, chorismate => tryptophan (M00023)
- Phenylalanine biosynthesis, chorismate => phenylpyruvate => phenylalanine (M00024)
- Tyrosine biosynthesis, chorismate => HPP => tyrosine (M00025)
- Histidine biosynthesis, PRPP => histidine (M00026)
- Ornithine biosynthesis, glutamate => ornithine (M00028)
- Citrate cycle, first carbon oxidation, oxaloacetate => 2-oxoglutarate (M00010)
- Glycolysis, core module involving three-carbon compounds (M00002)
- PRPP biosynthesis, ribose-5P => PRPP (M00005)
- Pentose phosphate pathway, non-oxidative phase, fructose-6P => ribose-5P (M00007)
- Proline biosynthesis, glutamate => proline (M00015)
- Lysine biosynthesis, succinyl-DAP pathway, aspartate => lysine (M00016)
- Methionine biosynthesis, aspartate => homoserine => methionine (M00017)
- Threonine biosynthesis, aspartate => homoserine => threonine (M00018)
- Leucine biosynthesis, 2-oxoisovalerate => 2-oxoisocaproate (M00432)
- Arginine biosynthesis, ornithine => arginine (M00844)
